YL44 (AGStecher/OMM12-Resource): tRNA charging
Organism: Akkermansia muciniphila
20 reactions and 21 genes.

1. L-Tyrosine:tRNA(Tyr) ligase (AMP-forming) (rxn06280_c0), EC 6.1.1.1
   ATP + L-Tyrosine + tRNA(Tyr) <=> PPi + H+ + AMP + L-Tyrosyl-tRNA(Tyr)  (cytosol)
   Genes: QQR32299_1

2. L-Alanine:tRNA(Ala) ligase (AMP-forming) (rxn06300_c0), EC 6.1.1.7
   ATP + L-Alanine + tRNA(Ala) <=> PPi + H+ + AMP + L-Alanyl-tRNA  (cytosol)
   Genes: QQR33473_1

3. L-Arginine:tRNA(Arg) ligase (AMP-forming) (rxn06432_c0), EC 6.1.1.19
   ATP + L-Arginine + tRNA(Arg) <=> PPi + H+ + AMP + L-Arginyl-tRNA  (cytosol)
   Genes: QQR34251_1

4. L-Asparagine:tRNA(Asn) ligase (AMP-forming) (rxn06434_c0), EC 6.1.1.22
   ATP + L-Asparagine + tRNA(Asn) <=> PPi + H+ + AMP + Asn-tRNA(Asn)  (cytosol)
   Genes: QQR34373_1

5. L-Cysteine:tRNA(Cys) ligase (AMP-forming) (rxn06435_c0), EC 6.1.1.16
   ATP + L-Cysteine + tRNA(Cys) <=> PPi + H+ + AMP + L-Cysteinyl-tRNA(Cys)  (cytosol)
   Genes: QQR33170_1

6. L-Glutamine:tRNA(Gln) ligase (AMP-forming) (rxn06437_c0), EC 6.1.1.18
   ATP + L-Glutamine + tRNA(Gln) <=> PPi + H+ + AMP + Gln-tRNA(Gln)  (cytosol)
   Genes: QQR32556_1

7. Glycine:tRNA(Gly) ligase (AMP-forming) (rxn06438_c0), EC 6.1.1.14
   ATP + Glycine + tRNA(Gly) => PPi + H+ + AMP + Glycyl-tRNA(Gly)  (cytosol)
   Genes: QQR33871_1

8. L-Histidine:tRNA(His) ligase (AMP-forming) (rxn06439_c0), EC 6.1.1.21
   ATP + L-Histidine + tRNA(His) <=> PPi + H+ + AMP + L-Histidyl-tRNA(His)  (cytosol)
   Genes: QQR33488_1

9. L-Isoleucine:tRNA(Ile) ligase (AMP-forming) (rxn06440_c0), EC 6.1.1.5
   ATP + L-Isoleucine + tRNA(Ile) => PPi + H+ + AMP + L-Isoleucyl-tRNA(Ile)  (cytosol)
   Genes: QQR32344_1 or QQR32445_1

10. L-Leucine:tRNA(Leu) ligase (AMP-forming) (rxn06441_c0), EC 6.1.1.4
   ATP + L-Leucine + tRNA(Leu) <=> PPi + H+ + AMP + L-Leucyl-tRNA  (cytosol)
   Genes: QQR33727_1

11. L-Methionine:tRNAMet ligase (AMP-forming) (rxn06443_c0), EC 6.1.1.10
   ATP + L-Methionine + tRNA(Met) <=> PPi + H+ + AMP + L-Methionyl-tRNA  (cytosol)
   Genes: QQR34178_1

12. L-Phenylalanine:tRNA(Ala) ligase (AMP-forming) (rxn06444_c0), EC 6.1.1.20
   ATP + L-Phenylalanine + tRNA(Phe) <=> PPi + H+ + AMP + L-Phenylalanyl-tRNA(Phe)  (cytosol)
   Genes: QQR34074_1 and QQR34075_1

13. L-Proline:tRNA(Pro) ligase (AMP-forming) (rxn06445_c0), EC 6.1.1.15
   ATP + L-Proline + tRNA(Pro) <=> PPi + 2 H+ + AMP + L-Prolyl-tRNA(Pro)  (cytosol)
   Genes: QQR32202_1

14. L-Serine:tRNA(Ser) ligase (AMP-forming) (rxn06446_c0), EC 6.1.1.11
   ATP + L-Serine + tRNA(Ser) <=> PPi + 2 H+ + AMP + L-Seryl-tRNA(Ser)  (cytosol)
   Genes: QQR34196_1

15. L-Threonine:tRNA(Thr) ligase (AMP-forming) (rxn06447_c0), EC 6.1.1.3
   ATP + L-Threonine + tRNA(Thr) <=> PPi + 2 H+ + AMP + L-Threonyl-tRNA(Thr)  (cytosol)
   Genes: QQR33832_1

16. L-Tryptophan -tRNA(Trp) ligase (AMP-forming) (rxn06448_c0), EC 6.1.1.2
   ATP + L-Tryptophan + tRNA(Trp) => PPi + H+ + AMP + L-Tryptophanyl-tRNA(Trp)  (cytosol)
   Genes: QQR32235_1

17. L-Valine:tRNAVal ligase (AMP-forming) (rxn06449_c0), EC 6.1.1.9
   ATP + L-Valine + tRNA(Val) <=> PPi + H+ + AMP + L-Valyl-tRNA(Val)  (cytosol)
   Genes: QQR32344_1 or QQR32445_1

18. L-Aspartate:tRNA(Asp) ligase (AMP-forming) (rxn06936_c0), EC 6.1.1.23
   ATP + L-Aspartate + tRNA(Asp) <=> PPi + H+ + AMP + L-Aspartyl-tRNA(Asp)  (cytosol)
   Genes: QQR33487_1

19. L-Glutamate:tRNA(Glu) ligase (AMP-forming) (rxn06937_c0), EC 6.1.1.17
   ATP + L-Glutamate + tRNA-Glu => PPi + H+ + AMP + L-Glutamyl-tRNA-Glu  (cytosol)
   Genes: QQR33976_1

20. Lysyl-tRNA synthetase (rxn08857_c0), EC 6.1.1.6
   ATP + L-Lysine + tRNA(Lys) <=> PPi + H+ + AMP + L-Lysine-tRNA (Lys)  (cytosol)
   Genes: QQR32957_1